sbicolor_plastidial_model_noOrganellar (samseaver/omic_amn_mm): Alanine, aspartate and glutamate metabolism
Organism: an organism or community that the file does not name
8 reactions and 17 genes.
The model file names no subsystems; reactions are grouped by the subsystem or pathway that their identifiers have in BiGG, VMH, KEGG or MetaCyc, so a group may be only a fragment of its pathway.

1. L-Alanine:glyoxylate aminotransferase (rxn00272_d0), EC 2.6.1.44
   Glyoxalate + L-Alanine <=> Glycine + Pyruvate  (d0)
   Genes: Sobic.002G006600 or Sobic.007G213700

2. L-Alanine:2-oxoglutarate aminotransferase (rxn00191_d0), EC 2.6.1.2
   L-Alanine + 2-Oxoglutarate <=> Pyruvate + L-Glutamate  (d0)
   Genes: Sobic.001G260701 or Sobic.002G211300 or Sobic.002G375800 or Sobic.001G260800 or Sobic.002G006600

3. L-glutamate:NAD+ oxidoreductase (transaminating) (rxn00069_d0), EC 1.4.1.14
   NAD + 2 L-Glutamate <=> NADH + 2-Oxoglutarate + L-Glutamine + H+  (d0)
   Genes: Sobic.003G258800 or Sobic.009G225700

4. L-Aspartate:2-oxoglutarate aminotransferase (rxn00260_d0), EC 2.6.1.1
   L-Aspartate + 2-Oxoglutarate <=> L-Glutamate + Oxaloacetate  (d0)
   Genes: Sobic.003G370800 or Sobic.004G331700 or Sobic.009G149400 or Sobic.003G303300

5. L-Glutamate:ammonia ligase (ADP-forming) (rxn00187_d0), EC 6.3.1.2
   NH3 + ATP + L-Glutamate => ADP + Phosphate + L-Glutamine + H+  (d0)
   Genes: Sobic.006G249400

6. L-aspartate:L-glutamine amido-ligase (AMP-forming) (rxn00416_d0), EC 6.3.5.4
   H2O + ATP + L-Aspartate + L-Glutamine => L-Asparagine + PPi + AMP + L-Glutamate + 2 H+  (d0)
   Genes: Sobic.005G003200 or Sobic.010G110000

7. L-Citrulline:L-aspartate ligase (AMP-forming) (rxn01434_d0), EC 6.3.4.5
   ATP + L-Aspartate + Citrulline => PPi + AMP + 2 H+ + L-Argininosuccinate  (d0)
   Genes: Sobic.008G083400

8. N-(L-Argininosuccinate) arginie-lyase (rxn00802_d0), EC 4.3.2.1
   L-Argininosuccinate <=> L-Arginine + Fumarate  (d0)
   Genes: Sobic.001G397000

Genes: Sobic.003G258800, Sobic.009G225700, Sobic.006G249400, Sobic.001G260701, Sobic.002G211300, Sobic.002G375800, Sobic.001G260800, Sobic.002G006600, Sobic.003G370800, Sobic.004G331700, Sobic.009G149400, Sobic.003G303300, Sobic.007G213700, Sobic.001G397000, Sobic.008G083400, Sobic.005G003200, Sobic.010G110000